Organism: Homo sapiens
Category: Metabolic

## Summary
A triglyceride (TG, triacylglycerol, TAG, or triacylglyceride) is an ester derived from glycerol and three fatty acids. Triglycerides are the main constituents of body fat in humans and other animals, as well as vegetable fat. They are also present in the blood to enable the bidirectional transference of adipose fat and blood glucose from the liver, and are a major component of human skin oils. (Wikipedia) De novo biosynthesis of triglycerides is also known as the phosphatidic acid pathway, and it is mainly associated with the liver and adipose tissue. All membrane-localized enzymes are coloured dark green in the image. First, dihydroxyacetone phosphate (or glycerone phosphate) from glycolysis is used by the cytosolic enzyme glycerol-3-phosphate dehydrogenase [NAD(+)] to synthesize sn-glycerol 3-phosphate. Second, the mitochondrial outer membrane enzyme glycerol-3-phosphate acyltransferase esterifies an acyl-group to the sn-1 position of sn-glycerol 3-phosphate to form 1-acyl-sn-glycerol 3-phosphate (lysophosphatidic acid or LPA). The next three steps are localized to the endoplasmic reticulum membrane. The enzyme 1-acyl-sn-glycerol-3-phosphate acyltransferase converts LPA into phosphatidic acid (1,2-diacyl-sn-glycerol 3-phosphate) by esterifying an acyl-group to the sn-2 position of the glycerol backbone. Next, magnesium-dependent phosphatidate phosphatase catalyzes the conversion of phosphatidic acid into diacylglycerol. Last, the enzyme diacylglycerol O-acyltransferase synthesizes triacylglycerol from diacylglycerol and a fatty acyl-CoA.

## Proteins
Glycerol-3-phosphate acyltransferase 1, mitochondrial (GPAM, Q9HCL2); Glycerol-3-phosphate dehydrogenase [NAD(+)], cytoplasmic (GPD1, P21695); 1-acyl-sn-glycerol-3-phosphate acyltransferase alpha (AGPAT1, Q99943); Diacylglycerol O-acyltransferase 1 (DGAT1, O75907); Phosphatidate phosphatase LPIN1 (LPIN1, Q14693)

## Metabolites
Anteisoheneicosanoyl-CoA; Coenzyme A; DG(a-21:0/i-21:0/0:0); Dihydroxyacetone phosphate; Glycerol 3-phosphate; Hydrogen Ion; Isoheneicosanoyl-CoA; LPA(a-21:0/0:0); NAD; NADH; Octanoyl-CoA; PA(a-21:0/i-21:0); Phosphate; TG(a-21:0/i-21:0/8:0); Water

## Steps
1. NADH + Dihydroxyacetone phosphate + Hydrogen Ion => NAD + Glycerol 3-phosphate; catalyst: Glycerol-3-phosphate dehydrogenase [NAD(+)], cytoplasmic (GPD1)
2. Anteisoheneicosanoyl-CoA + Glycerol 3-phosphate => Coenzyme A + LPA(a-21:0/0:0); catalyst: Glycerol-3-phosphate acyltransferase 1, mitochondrial (GPAM)
3. Isoheneicosanoyl-CoA + LPA(a-21:0/0:0) => Coenzyme A + PA(a-21:0/i-21:0); catalyst: 1-acyl-sn-glycerol-3-phosphate acyltransferase alpha (AGPAT1)
4. Water + PA(a-21:0/i-21:0) => DG(a-21:0/i-21:0/0:0) + Phosphate; catalyst: Phosphatidate phosphatase LPIN1 (LPIN1)
5. DG(a-21:0/i-21:0/0:0) + Octanoyl-CoA => Coenzyme A + TG(a-21:0/i-21:0/8:0); catalyst: Diacylglycerol O-acyltransferase 1 (DGAT1)

## Linked pathways
Glycolysis via Dihydroxyacetone phosphate

## References
PMID 18238778, PMID 21873652, PMID 16214399, PMID 8944226, PMID 24549054, PMID 7772607, PMID 14702039, PMID 17974005

Pathway: De Novo Triacylglycerol Biosynthesis TG(a-21:0/i-21:0/8:0) (SMP0038660, PW039564)